One subsystem of Serinicoccus-marinus (paromita98/RECONSTRUCTION-OF-GENOME-SCALE-METABOLIC-MODEL), a genome-scale metabolic model of Serinicoccus marinus: 3 reactions and 1 gene.

1. L-serine ammonia-lyase, EC 4.3.1.19, 4.2.1.16
   L-Serine -> Pyruvate + NH3  (cytosol)

2. glutathione gamma-glutamylaminopeptidase, EC 3.4.19.13
   H2O + GSH -> L-Glutamate + Cys-Gly  (cytosol)

3. L-threonine ammonia-lyase (2-oxobutanoate-forming), EC 4.3.1.19, 4.2.1.16
   L-Threonine -> NH3 + 2-Oxobutyrate  (cytosol)
   Genes: NZ_CP043808_1_3139673_3140929

Subsystem: hypoglycin biosynthesis